Pathway: Penicillin and cephalosporin biosynthesis - Bradyrhizobium sp. Ash2021
KEGG pathway braa00311
Organism: Bradyrhizobium sp. Ash2021 (Prokaryotes > Bacteria > Alphaproteobacteria > Bradyrhizobium)
Genes are placed on KEGG's reference pathway by orthology. The organism may not use every step.
Only part of this genome's gene assignments is listed here.
Class: Metabolism > Biosynthesis of other secondary metabolites

Reactions:
  Penicillin => 6-Aminopenicillanate. Penicillin + H2O <=> Carboxylate + 6-Aminopenicillanate (R02170, EC 3.5.1.11). Catalysed by penicillin G amidase: NL528_40995.
